KB1 (AGStecher/OMM12-Resource): butanol and isobutanol biosynthesis (engineered)
Organism: Enterococcus faecalis
18 reactions and 7 genes.

1. pyruvate:thiamin diphosphate acetaldehydetransferase (decarboxylating) (rxn00011_c0), EC 2.2.1.6, 4.1.3.18
   H+ + Pyruvate + TPP => CO2 + 2-Hydroxyethyl-ThPP  (cytosol)
   Genes: QQR11942_1 and QQR12054_1 and (QQR12055_1 or QQR12272_1)
   KEGG R00014; MetaNetX MNXR102428

2. Ethanol:NAD+ oxidoreductase (rxn00543_c0), EC 1.1.1.1
   NAD + Ethanol <=> H+ + NADH + Acetaldehyde  (cytosol)
   Genes: QQR11613_1
   KEGG R00754; MetaNetX MNXR95725

3. Glycerol:NAD+ oxidoreductase (rxn00763_c0), EC 1.1.1.1
   NAD + Glycerol <=> H+ + NADH + D-Glyceraldehyde  (cytosol)
   Genes: QQR11613_1 or QQR13436_1 or QQR13508_1
   KEGG R01036; MetaNetX MNXR95709

4. Retinol:NAD+ oxidoreductase (rxn01530_c0), EC 1.1.1.1
   NAD + Retinol <=> H+ + NADH + Retinal  (cytosol)
   Genes: QQR11613_1
   KEGG R02124; MetaNetX MNXR103439

5. Propane-1,3-diol:NAD+ 1-oxidoreductase (rxn01710_c0), EC 1.1.1.1
   H+ + NADH + Propanal <=> NAD + Optal  (cytosol)
   Genes: QQR11613_1
   KEGG R02377; MetaNetX MNXR95727

6. Phenylethylalcohol:NAD+ oxidoreductase (rxn01902_c0), EC 1.1.1.1
   NAD + 2-phenylethanol <=> H+ + NADH + alpha-Tolualdehyde  (cytosol)
   Genes: QQR11613_1
   KEGG R02611; MetaNetX MNXR95722

7. 4-Hydroxyphenylethanol:NAD+ oxidoreductase (rxn02996_c0), EC 1.1.1.1
   NAD + Tyrosol <=> H+ + NADH + 4-Hydroxyphenylacetaldehyde  (cytosol)
   Genes: QQR11613_1
   KEGG R04304; MetaNetX MNXR108795

8. rxn03282 (rxn03282_c0), EC 1.1.1.1
   NAD + 5beta-Cholestane-3alpha,7alpha,26-triol <=> H+ + NADH + 3alpha,7alpha-Dihydroxy-5beta-cholestan-26-al  (cytosol)
   Genes: QQR11613_1
   KEGG R04805; MetaNetX MNXR109129

9. 3,4-Dihydroxyphenylethyleneglycol:NAD+ oxidoreductase (rxn03333_c0), EC 1.1.1.1
   NAD + 3,4-Dihydroxyphenylethyleneglycol <=> H+ + NADH + 3,4-Dihydroxymandelaldehyde  (cytosol)
   Genes: QQR11613_1
   KEGG R04880; MetaNetX MNXR94833

10. 3-Methylbutanol:NAD(P) oxidoreductase (rxn03955_c0), EC 1.1.1.1
   NAD + Isoamyl alcohol <=> H+ + NADH + 3-Methylbutanal  (cytosol)
   Genes: QQR11613_1
   MetaNetX MNXR95720

11. 1-hydroxymethylnaphthalene:NAD+ oxidoreductase (rxn04726_c0), EC 1.1.1.1
   NAD + 1-Naphthalenemethanol <=> H+ + NADH + 1-Naphthaldehyde  (cytosol)
   Genes: QQR11613_1
   KEGG R06917; MetaNetX MNXR110642

12. (2-naphthyl)methanol:NAD+ oxidoreductase (rxn04736_c0), EC 1.1.1.1
   NAD + (2-Naphthyl)methanol <=> H+ + NADH + 2-Naphthaldehyde  (cytosol)
   Genes: QQR11613_1
   KEGG R06927; MetaNetX MNXR110652

13. Trichloroethanol:NAD+ oxidoreductase (rxn04908_c0), EC 1.1.1.1
   H+ + NADH + Chloral hydrate => H2O + NAD + Trichloroethanol  (cytosol)
   Genes: QQR11613_1
   KEGG R07105; MetaNetX MNXR110813

14. alcophosphamide:NAD+ oxidoreductase (rxn11809_c0), EC 1.1.1.1
   H+ + NADH + Aldophosphamide <=> NAD + Alcophosphamide  (cytosol)
   Genes: QQR11613_1
   KEGG R08281; MetaNetX MNXR111836

15. 2-phenyl-1,3-propanediol monocarbamate:NAD+ oxidoreductase (rxn11834_c0), EC 1.1.1.1
   NAD + 2-Phenyl-1,3-propanediol monocarbamate <=> H+ + NADH + 3-Carbamoyl-2-phenylpropionaldehyde  (cytosol)
   Genes: QQR11613_1
   KEGG R08306; MetaNetX MNXR111858

16. 4-hydroxy-5-phenyltetrahydro-1,3-oxazin-2-one:NAD+ oxidoreductase (rxn11838_c0), EC 1.1.1.1
   NAD + 4-Hydroxy-5-phenyltetrahydro-1,3-oxazin-2-one <=> H+ + NADH + 5-Phenyl-1,3-oxazinane-2,4-dione  (cytosol)
   Genes: QQR11613_1
   KEGG R08310; MetaNetX MNXR111862

17. trans-3-Chloro-2-propene-1-ol:NAD+ oxidoreductase (rxn14054_c0), EC 1.1.1.1
   NAD + trans-3-Chloro-2-propene-1-ol <=> H+ + NADH + 3-Chloroallyl aldehyde  (cytosol)
   Genes: QQR11613_1
   KEGG R05233; MetaNetX MNXR109409

18. cis-3-Chloro-2-propene-1-ol:NAD+ oxidoreductase (rxn14089_c0), EC 1.1.1.1
   NAD + cis-3-Chloro-2-propene-1-ol <=> H+ + NADH + cis-3-Chloroallyl aldehyde  (cytosol)
   Genes: QQR11613_1
   KEGG R05234; MetaNetX MNXR109410

Genes: QQR11942_1, QQR12054_1, QQR12055_1, QQR12272_1, QQR11613_1, QQR13436_1, QQR13508_1